Citrate cycle (TCA cycle) in Leptospirillum ferrooxidans (strain C2-3)
Subsystem of Path2Models BMID000000140604, a genome-scale metabolic model of Leptospirillum ferrooxidans (strain C2-3). It holds 25 reactions and 23 genes.
The model assigns no subsystems; reactions are grouped by the KEGG pathway of their KEGG reaction, so a group may be only a fragment of its pathway. Arrows are two-way because the pipeline did not curate directions.

1. oxalosuccinate carboxy-lyase (2-oxoglutarate-forming), EC 1.1.1.41, 1.1.1.42, 4.1.1.-
   H(+) + oxalatosuccinate(3-) <-> CO(2) + 2-oxoglutarate  (intracellular)
   Genes: LFE_1745 or LFE_0769
   KEGG R00268

2. Isocitrate:NAD+ oxidoreductase (decarboxylating), EC 1.1.1.286, 1.1.1.41
   NAD(+) + isocitrate(3-) <-> NADH(2-) + CO(2) + 2-oxoglutarate  (intracellular)
   Genes: LFE_0769 or LFE_1745
   KEGG R00709

3. 2-oxoglutarate:ferredoxin oxidoreductase (decarboxylating), EC 1.2.7.3
   2 H(+) + CO(2) + 2 reduced ferredoxin + succinyl-CoA(5-) <-> CoA + 2 oxidized ferredoxin + 2-oxoglutarate  (intracellular)
   Genes: LFE_0205 or LFE_1773
   KEGG R01197

4. R00621, EC 1.2.4.2
   2 H(+) + 2-oxoglutarate + Thiamine diphosphate <-> CO(2) + 3-Carboxy-1-hydroxypropyl-ThPP  (intracellular)
   Genes: LFE_0205 or LFE_1773
   KEGG R00621

5. R03316, EC 1.2.4.2
   [Dihydrolipoyllysine-residue succinyltransferase] S-succinyldihydrolipoyllysine + Thiamine diphosphate <-> 3-Carboxy-1-hydroxypropyl-ThPP + Enzyme N6-(lipoyl)lysine  (intracellular)
   Genes: LFE_0205 or LFE_1773
   KEGG R03316

6. enzyme N6-(dihydrolipoyl)lysine:NAD+ oxidoreductase, EC 1.8.1.4
   H(+) + NADH(2-) + Enzyme N6-(lipoyl)lysine <-> dihydrolipoylprotein + NAD(+)  (intracellular)
   Genes: LFE_0205 or LFE_1773 or LFE_0042 or LFE_0043 or LFE_0044 or LFE_2331 or LFE_2332 or LFE_2333 or LFE_2337 or LFE_2338 or LFE_2339
   KEGG R07618

7. succinyl-CoA:enzyme N6-(dihydrolipoyl)lysine S-succinyltransferase, EC 2.3.1.61
   dihydrolipoylprotein + succinyl-CoA(5-) <-> CoA + [Dihydrolipoyllysine-residue succinyltransferase] S-succinyldihydrolipoyllysine  (intracellular)
   Genes: LFE_0205 or LFE_1773
   KEGG R02570

8. acetyl-CoA:enzyme N6-(dihydrolipoyl)lysine S-acetyltransferase, EC 2.3.1.12
   dihydrolipoylprotein + acetyl-CoA(4-) <-> CoA + [Dihydrolipoyllysine-residue acetyltransferase] S-acetyldihydrolipoyllysine  (intracellular)
   Genes: LFE_0205 or LFE_1773 or LFE_0042 or LFE_0043 or LFE_0044 or LFE_2331 or LFE_2332 or LFE_2333 or LFE_2337 or LFE_2338 or LFE_2339
   KEGG R02569

9. R03270, EC 1.2.4.1
   H(+) + [Dihydrolipoyllysine-residue acetyltransferase] S-acetyldihydrolipoyllysine + Thiamine diphosphate <-> 2-Hydroxyethyl-ThPP + Enzyme N6-(lipoyl)lysine  (intracellular)
   Genes: LFE_0205 or LFE_1773 or LFE_0042 or LFE_0043 or LFE_0044 or LFE_2331 or LFE_2332 or LFE_2333 or LFE_2337 or LFE_2338 or LFE_2339
   KEGG R03270

10. pyruvate:thiamin diphosphate acetaldehydetransferase (decarboxylating), EC 1.2.4.1, 2.2.1.6, 4.1.1.1
   H(+) + H(+) + pyruvate + Thiamine diphosphate <-> CO(2) + 2-Hydroxyethyl-ThPP  (intracellular)
   Genes: LFE_2480 or LFE_2481 or LFE_0205 or LFE_1773 or LFE_0042 or LFE_0043 or LFE_0044 or LFE_2331 or LFE_2332 or LFE_2333 or LFE_2337 or LFE_2338 or LFE_2339
   KEGG R00014

11. pyruvate:ferredoxin 2-oxidoreductase (CoA-acetylating), EC 1.2.7.-, 1.2.7.1
   H(+) + CO(2) + reduced ferredoxin + acetyl-CoA(4-) <-> CoA + oxidized ferredoxin + pyruvate  (intracellular)
   Genes: LFE_0042 or LFE_0043 or LFE_0044 or LFE_2331 or LFE_2332 or LFE_2333 or LFE_2337 or LFE_2338 or LFE_2339 or LFE_0205 or LFE_1773
   KEGG R01196

12. ATP:oxaloacetate carboxy-lyase (transphosphorylating;phosphoenolpyruvate-forming), EC 4.1.1.49
   CO(2) + ADP + phosphoenolpyruvate <-> ATP + oxaloacetate  (intracellular)
   Genes: LFE_2373
   KEGG R00341

13. acetyl-CoA:oxaloacetate C-acetyltransferase (thioester-hydrolysing), EC 2.3.3.1, 2.3.3.3, 4.1.3.7
   H2O + acetyl-CoA(4-) + oxaloacetate <-> H(+) + CoA + citrate  (intracellular)
   Genes: LFE_1804
   KEGG R00351

14. citrate hydro-lyase (cis-aconitate-forming), EC 4.2.1.3, 4.2.1.4
   H2O + cis-aconitate(3-) <-> citrate  (intracellular)
   Genes: LFE_1805
   KEGG R01325

15. acetyl-CoA:oxaloacetate C-acetyltransferase [(pro-S)-carboxymethyl-forming, ADP-phosphorylating], EC 2.3.3.8, 4.1.3.6
   CoA + citrate + ATP <-> acetyl-CoA(4-) + oxaloacetate + ADP + phosphate  (intracellular)
   Genes: LFE_1804
   KEGG R00352

16. (S)-malate:NAD+ oxidoreductase, EC 1.1.1.299, 1.1.1.37, 1.1.1.38
   H(+) + NADH(2-) + oxaloacetate <-> NAD(+) + (S)-malate  (intracellular)
   Genes: LFE_1495
   KEGG R00342

17. (S)-malate hydro-lyase (fumarate-forming), EC 4.2.1.2
   H2O + fumarate(2-) <-> (S)-malate  (intracellular)
   Genes: LFE_0989
   KEGG R01082

18. GTP:oxaloacetate carboxy-lyase (adding GTP;phosphoenolpyruvate-forming), EC 4.1.1.32
   H(+) + oxaloacetate + GTP <-> CO(2) + GDP(2-) + phosphoenolpyruvate  (intracellular)
   Genes: LFE_2373
   KEGG R00431

19. ITP:oxaloacetate carboxy-lyase (adding ITP; phosphoenolpyruvate-forming), EC 4.1.1.32, 4.1.1.49
   H(+) + CO(2) + phosphoenolpyruvate + IDP <-> ITP(3-) + oxaloacetate  (intracellular)
   Genes: LFE_2373
   KEGG R00726

20. Succinate:CoA ligase (IDP-forming), EC 6.2.1.4
   H(+) + phosphate + IDP + succinyl-CoA(5-) <-> CoA + succinate(2-) + ITP(3-)  (intracellular)
   Genes: LFE_1799 or LFE_1800
   KEGG R00727

21. Succinate:CoA ligase (ADP-forming), EC 6.2.1.4, 6.2.1.5
   ADP + phosphate + succinyl-CoA(5-) <-> CoA + succinate(2-) + ATP  (intracellular)
   Genes: LFE_1799 or LFE_1800
   KEGG R00405

22. Succinate:CoA ligase (GDP-forming), EC 6.2.1.4
   H(+) + CoA + succinate(2-) + GTP <-> GDP(2-) + phosphate + succinyl-CoA(5-)  (intracellular)
   Genes: LFE_1799 or LFE_1800
   KEGG R00432

23. Succinate:ubiquinone oxidoreductase, EC 1.3.5.1
   succinate(2-) + Ubiquinone <-> Ubiquinol + fumarate(2-)  (intracellular)
   Genes: LFE_1801
   KEGG R02164

24. Isocitrate:NADP+ oxidoreductase, EC 1.1.1.42
   H(+) + oxalatosuccinate(3-) + NADPH <-> NADP(+) + isocitrate(3-)  (intracellular)
   Genes: LFE_1745 or LFE_0769
   KEGG R01899

25. isocitrate hydro-lyase (cis-aconitate-forming), EC 4.2.1.3
   H2O + cis-aconitate(3-) <-> isocitrate(3-)  (intracellular)
   Genes: LFE_1805
   KEGG R01900